# Metabolic pathways - Polynucleobacter paludilacus (part 1 of 5)
KEGG pathway ppal01100
Organism: Polynucleobacter paludilacus (Prokaryotes > Bacteria > Betaproteobacteria > Polynucleobacter)
The steps and any description are KEGG's general ones. This genome's genes are matched to them by orthology.
Class: Pathway map

Fatty acid biosynthesis, elongation (module M00083, complete in this genome):
(1) Acetyl-[acyl-carrier protein] + Malonyl-[acyl-carrier protein] <=> Acetoacetyl-[acp]. Acetyl-[acyl-carrier protein] + Malonyl-[acyl-carrier protein] <=> Acetoacetyl-[acp] + CO2 + Acyl-carrier protein (R04355, EC 2.3.1.179). Catalysed by 3-oxoacyl-[acyl-carrier-protein] synthase II: fabF (AOC06_06325).
(2) Acetoacetyl-[acp] <=> (3R)-3-Hydroxybutanoyl-[acyl-carrier protein]. (3R)-3-Hydroxybutanoyl-[acyl-carrier protein] + NADP+ <=> Acetoacetyl-[acp] + NADPH + H+ (R04533, EC 1.1.1.100). Catalysed by 3-oxoacyl-[acyl-carrier protein] reductase: fabG (AOC06_01120), fabG (AOC06_06335).
(3) (3R)-3-Hydroxybutanoyl-[acyl-carrier protein] <=> But-2-enoyl-[acyl-carrier protein]. (3R)-3-Hydroxybutanoyl-[acyl-carrier protein] <=> But-2-enoyl-[acyl-carrier protein] + H2O (R04428, EC 4.2.1.59). Catalysed by 3-hydroxyacyl-[acyl-carrier-protein] dehydratase: fabZ (AOC06_03040).
(4) But-2-enoyl-[acyl-carrier protein] <=> Butyryl-[acp]. Butyryl-[acp] + NAD+ <=> But-2-enoyl-[acyl-carrier protein] + NADH + H+ (R04429, EC 1.3.1.9). Catalysed by enoyl-[acyl-carrier protein] reductase I: fabI (AOC06_06075). Alternatively: Butyryl-[acp] + NADP+ <=> But-2-enoyl-[acyl-carrier protein] + NADPH + H+ (R04430, EC 1.3.1.10). Catalysed by enoyl-[acyl-carrier protein] reductase I: fabI.
(5) Butyryl-[acp] + Malonyl-[acyl-carrier protein] <=> 3-Oxohexanoyl-[acp]. Butyryl-[acp] + Malonyl-[acyl-carrier protein] <=> 3-Oxohexanoyl-[acp] + CO2 + Acyl-carrier protein (R04952, EC 2.3.1.179). Catalysed by 3-oxoacyl-[acyl-carrier-protein] synthase II: fabF.
(6) 3-Oxohexanoyl-[acp] <=> (3R)-3-Hydroxyhexanoyl-[acyl-carrier protein]. (3R)-3-Hydroxyhexanoyl-[acyl-carrier protein] + NADP+ <=> 3-Oxohexanoyl-[acp] + NADPH + H+ (R04953, EC 1.1.1.100). Catalysed by 3-oxoacyl-[acyl-carrier protein] reductase: fabG.
(7) (3R)-3-Hydroxyhexanoyl-[acyl-carrier protein] <=> trans-Hex-2-enoyl-[acp]. (3R)-3-Hydroxyhexanoyl-[acyl-carrier protein] <=> trans-Hex-2-enoyl-[acp] + H2O (R04954, EC 4.2.1.59). Catalysed by 3-hydroxyacyl-[acyl-carrier-protein] dehydratase: fabZ.
(8) trans-Hex-2-enoyl-[acp] <=> Hexanoyl-[acp]. Hexanoyl-[acp] + NAD+ <=> trans-Hex-2-enoyl-[acp] + NADH + H+ (R04955, EC 1.3.1.9). Catalysed by enoyl-[acyl-carrier protein] reductase I: fabI. Alternatively: Hexanoyl-[acp] + NADP+ <=> trans-Hex-2-enoyl-[acp] + NADPH + H+ (R04956, EC 1.3.1.10). Catalysed by enoyl-[acyl-carrier protein] reductase I: fabI.
(9) Hexanoyl-[acp] + Malonyl-[acyl-carrier protein] <=> 3-Oxooctanoyl-[acp]. Hexanoyl-[acp] + Malonyl-[acyl-carrier protein] <=> 3-Oxooctanoyl-[acp] + CO2 + Acyl-carrier protein (R04957, EC 2.3.1.179). Catalysed by 3-oxoacyl-[acyl-carrier-protein] synthase II: fabF.
(10) 3-Oxooctanoyl-[acp] <=> (3R)-3-Hydroxyoctanoyl-[acyl-carrier protein]. (3R)-3-Hydroxyoctanoyl-[acyl-carrier protein] + NADP+ <=> 3-Oxooctanoyl-[acp] + NADPH + H+ (R04536, EC 1.1.1.100). Catalysed by 3-oxoacyl-[acyl-carrier protein] reductase: fabG.
(11) (3R)-3-Hydroxyoctanoyl-[acyl-carrier protein] <=> trans-Oct-2-enoyl-[acp]. (3R)-3-Hydroxyoctanoyl-[acyl-carrier protein] <=> trans-Oct-2-enoyl-[acp] + H2O (R04537, EC 4.2.1.59). Catalysed by 3-hydroxyacyl-[acyl-carrier-protein] dehydratase: fabZ.
(12) trans-Oct-2-enoyl-[acp] <=> Octanoyl-[acp]. Octanoyl-[acp] + NAD+ <=> trans-Oct-2-enoyl-[acp] + NADH + H+ (R04958, EC 1.3.1.9). Catalysed by enoyl-[acyl-carrier protein] reductase I: fabI. Alternatively: Octanoyl-[acp] + NADP+ <=> trans-Oct-2-enoyl-[acp] + NADPH + H+ (R04959, EC 1.3.1.10). Catalysed by enoyl-[acyl-carrier protein] reductase I: fabI.
(13) Octanoyl-[acp] + Malonyl-[acyl-carrier protein] <=> 3-Oxodecanoyl-[acp]. Octanoyl-[acp] + Malonyl-[acyl-carrier protein] <=> 3-Oxodecanoyl-[acp] + CO2 + Acyl-carrier protein (R04960, EC 2.3.1.179). Catalysed by 3-oxoacyl-[acyl-carrier-protein] synthase II: fabF.
(14) 3-Oxodecanoyl-[acp] <=> (3R)-3-Hydroxydecanoyl-[acyl-carrier protein]. (3R)-3-Hydroxydecanoyl-[acyl-carrier protein] + NADP+ <=> 3-Oxodecanoyl-[acp] + NADPH (R04534, EC 1.1.1.100). Catalysed by 3-oxoacyl-[acyl-carrier protein] reductase: fabG.
(15) (3R)-3-Hydroxydecanoyl-[acyl-carrier protein] <=> trans-Dec-2-enoyl-[acp]. (3R)-3-Hydroxydecanoyl-[acyl-carrier protein] <=> trans-Dec-2-enoyl-[acp] + H2O (R04535, EC 4.2.1.59). Catalysed by 3-hydroxyacyl-[acyl-carrier-protein] dehydratase: fabZ.
(16) trans-Dec-2-enoyl-[acp] <=> Decanoyl-[acp]. Decanoyl-[acp] + NAD+ <=> trans-Dec-2-enoyl-[acp] + NADH + H+ (R04961, EC 1.3.1.9). Catalysed by enoyl-[acyl-carrier protein] reductase I: fabI. Alternatively: Decanoyl-[acp] + NADP+ <=> trans-Dec-2-enoyl-[acp] + NADPH + H+ (R04962, EC 1.3.1.10). Catalysed by enoyl-[acyl-carrier protein] reductase I: fabI.
(17) Decanoyl-[acp] + Malonyl-[acyl-carrier protein] <=> 3-Oxododecanoyl-[acp]. Decanoyl-[acp] + Malonyl-[acyl-carrier protein] <=> 3-Oxododecanoyl-[acp] + CO2 + Acyl-carrier protein (R04963, EC 2.3.1.179). Catalysed by 3-oxoacyl-[acyl-carrier-protein] synthase II: fabF.
(18) 3-Oxododecanoyl-[acp] <=> (3R)-3-Hydroxydodecanoyl-[acyl-carrier protein]. (3R)-3-Hydroxydodecanoyl-[acyl-carrier protein] + NADP+ <=> 3-Oxododecanoyl-[acp] + NADPH + H+ (R04964, EC 1.1.1.100). Catalysed by 3-oxoacyl-[acyl-carrier protein] reductase: fabG.
(19) (3R)-3-Hydroxydodecanoyl-[acyl-carrier protein] <=> trans-Dodec-2-enoyl-[acp]. (3R)-3-Hydroxydodecanoyl-[acyl-carrier protein] <=> trans-Dodec-2-enoyl-[acp] + H2O (R04965, EC 4.2.1.59). Catalysed by 3-hydroxyacyl-[acyl-carrier-protein] dehydratase: fabZ.
(20) trans-Dodec-2-enoyl-[acp] <=> Dodecanoyl-[acyl-carrier protein]. Dodecanoyl-[acyl-carrier protein] + NAD+ <=> trans-Dodec-2-enoyl-[acp] + NADH + H+ (R04724, EC 1.3.1.9). Catalysed by enoyl-[acyl-carrier protein] reductase I: fabI. Alternatively: Dodecanoyl-[acyl-carrier protein] + NADP+ <=> trans-Dodec-2-enoyl-[acp] + NADPH + H+ (R04725, EC 1.3.1.10). Catalysed by enoyl-[acyl-carrier protein] reductase I: fabI.
(21) Dodecanoyl-[acyl-carrier protein] + Malonyl-[acyl-carrier protein] <=> 3-Oxotetradecanoyl-[acp]. Dodecanoyl-[acyl-carrier protein] + Malonyl-[acyl-carrier protein] <=> 3-Oxotetradecanoyl-[acp] + CO2 + Acyl-carrier protein (R04726, EC 2.3.1.179). Catalysed by 3-oxoacyl-[acyl-carrier-protein] synthase II: fabF.
(22) 3-Oxotetradecanoyl-[acp] <=> (3R)-3-Hydroxytetradecanoyl-[acyl-carrier protein]. (3R)-3-Hydroxytetradecanoyl-[acyl-carrier protein] + NADP+ <=> 3-Oxotetradecanoyl-[acp] + NADPH + H+ (R04566, EC 1.1.1.100). Catalysed by 3-oxoacyl-[acyl-carrier protein] reductase: fabG.
(23) (3R)-3-Hydroxytetradecanoyl-[acyl-carrier protein] <=> trans-Tetradec-2-enoyl-[acp]. (3R)-3-Hydroxytetradecanoyl-[acyl-carrier protein] <=> trans-Tetradec-2-enoyl-[acp] + H2O (R04568, EC 4.2.1.59). Catalysed by 3-hydroxyacyl-[acyl-carrier-protein] dehydratase: fabZ.
(24) trans-Tetradec-2-enoyl-[acp] <=> Tetradecanoyl-[acp]. Tetradecanoyl-[acp] + NAD+ <=> trans-Tetradec-2-enoyl-[acp] + NADH + H+ (R04966, EC 1.3.1.9). Catalysed by enoyl-[acyl-carrier protein] reductase I: fabI. Alternatively: Tetradecanoyl-[acp] + NADP+ <=> trans-Tetradec-2-enoyl-[acp] + NADPH + H+ (R04967, EC 1.3.1.10). Catalysed by enoyl-[acyl-carrier protein] reductase I: fabI.
(25) Tetradecanoyl-[acp] + Malonyl-[acyl-carrier protein] <=> 3-Oxohexadecanoyl-[acp]. Tetradecanoyl-[acp] + Malonyl-[acyl-carrier protein] <=> 3-Oxohexadecanoyl-[acp] + CO2 + Acyl-carrier protein (R04968, EC 2.3.1.179). Catalysed by 3-oxoacyl-[acyl-carrier-protein] synthase II: fabF.
(26) 3-Oxohexadecanoyl-[acp] <=> (3R)-3-Hydroxypalmitoyl-[acyl-carrier protein]. (3R)-3-Hydroxypalmitoyl-[acyl-carrier protein] + NADP+ <=> 3-Oxohexadecanoyl-[acp] + NADPH + H+ (R04543, EC 1.1.1.100). Catalysed by 3-oxoacyl-[acyl-carrier protein] reductase: fabG.
(27) (3R)-3-Hydroxypalmitoyl-[acyl-carrier protein] <=> trans-Hexadec-2-enoyl-[acp]. (3R)-3-Hydroxypalmitoyl-[acyl-carrier protein] <=> trans-Hexadec-2-enoyl-[acp] + H2O (R04544, EC 4.2.1.59). Catalysed by 3-hydroxyacyl-[acyl-carrier-protein] dehydratase: fabZ.
(28) trans-Hexadec-2-enoyl-[acp] <=> Hexadecanoyl-[acp]. Hexadecanoyl-[acp] + NAD+ <=> trans-Hexadec-2-enoyl-[acp] + NADH + H+ (R04969, EC 1.3.1.9). Catalysed by enoyl-[acyl-carrier protein] reductase I: fabI. Alternatively: Hexadecanoyl-[acp] + NADP+ <=> trans-Hexadec-2-enoyl-[acp] + NADPH + H+ (R04970, EC 1.3.1.10). Catalysed by enoyl-[acyl-carrier protein] reductase I: fabI.

Tetrahydrofolate biosynthesis, GTP => THF (module M00126, complete in this genome):
(1) GTP <=> Formamidopyrimidine nucleoside triphosphate. GTP + H2O <=> Formamidopyrimidine nucleoside triphosphate (R00428, EC 3.5.4.16). Catalysed by GTP cyclohydrolase IA: AOC06_01545; GTP cyclohydrolase IB: AOC06_07015.
(2) Formamidopyrimidine nucleoside triphosphate <=> 2,5-Diaminopyrimidine nucleoside triphosphate. Formamidopyrimidine nucleoside triphosphate + H2O <=> 2,5-Diaminopyrimidine nucleoside triphosphate + Formate (R05046, EC 3.5.4.16). Catalysed by GTP cyclohydrolase IA: AOC06_01545; GTP cyclohydrolase IB: AOC06_07015.
(3) 2,5-Diaminopyrimidine nucleoside triphosphate <=> 2,5-Diamino-6-(5'-triphosphoryl-3',4'-trihydroxy-2'-oxopentyl)-amino-4-oxopyrimidine (R05048, EC 3.5.4.16). Catalysed by GTP cyclohydrolase IA: AOC06_01545; GTP cyclohydrolase IB: AOC06_07015.
(4) 2,5-Diamino-6-(5'-triphosphoryl-3',4'-trihydroxy-2'-oxopentyl)-amino-4-oxopyrimidine <=> 7,8-Dihydroneopterin 3'-triphosphate. 7,8-Dihydroneopterin 3'-triphosphate + H2O <=> 2,5-Diamino-6-(5'-triphosphoryl-3',4'-trihydroxy-2'-oxopentyl)-amino-4-oxopyrimidine (R04639, EC 3.5.4.16). Catalysed by GTP cyclohydrolase IA: AOC06_01545; GTP cyclohydrolase IB: AOC06_07015.
(5) 7,8-Dihydroneopterin 3'-triphosphate <=> Dihydroneopterin phosphate. 7,8-Dihydroneopterin 3'-triphosphate + H2O <=> Dihydroneopterin phosphate + Diphosphate (R04638, EC 3.6.1.67). Catalysed by dihydroneopterin triphosphate diphosphatase: nudB (AOC06_07830).
(6) Dihydroneopterin phosphate <=> 7,8-Dihydroneopterin. Reaction R04621. No gene is listed for this step.
* Alternative to steps 5-6: 7,8-Dihydroneopterin 3'-triphosphate <=> 7,8-Dihydroneopterin. 7,8-Dihydroneopterin 3'-triphosphate + 3 H2O <=> 7,8-Dihydroneopterin + 3 Orthophosphate (R04620, EC 3.1.3.1). Catalysed by alkaline phosphatase: AOC06_05150.
(7) 7,8-Dihydroneopterin <=> 6-(Hydroxymethyl)-7,8-dihydropterin. 7,8-Dihydroneopterin <=> Glycolaldehyde + 6-(Hydroxymethyl)-7,8-dihydropterin (R03504, EC 4.1.2.25). Catalysed by 7,8-dihydroneopterin aldolase/epimerase/oxygenase: AOC06_08330.
(8) 6-(Hydroxymethyl)-7,8-dihydropterin <=> 6-Hydroxymethyl-7,8-dihydropterin diphosphate. ATP + 6-(Hydroxymethyl)-7,8-dihydropterin <=> AMP + 6-Hydroxymethyl-7,8-dihydropterin diphosphate (R03503, EC 2.7.6.3). Catalysed by 2-amino-4-hydroxy-6-hydroxymethyldihydropteridine diphosphokinase: folK (AOC06_07290).
(9) From the product of step 7: 6-(Hydroxymethyl)-7,8-dihydropterin <=> Dihydropteroate. 6-(Hydroxymethyl)-7,8-dihydropterin + 4-Aminobenzoate <=> Dihydropteroate + H2O (R03066, EC 2.5.1.15). Catalysed by dihydropteroate synthase: folP (AOC06_05355).
(10) From the product of step 8: 6-Hydroxymethyl-7,8-dihydropterin diphosphate <=> Dihydropteroate. 6-Hydroxymethyl-7,8-dihydropterin diphosphate + 4-Aminobenzoate <=> Diphosphate + Dihydropteroate (R03067, EC 2.5.1.15). Catalysed by dihydropteroate synthase: folP.
(11) Dihydropteroate <=> Dihydrofolate. ATP + Dihydropteroate + L-Glutamate <=> ADP + Orthophosphate + Dihydrofolate (R02237, EC 6.3.2.12, 6.3.2.17). Catalysed by dihydrofolate synthase / folylpolyglutamate synthase: folC (AOC06_04300).
(12) Dihydrofolate <=> Tetrahydrofolate. Tetrahydrofolate + NAD+ <=> Dihydrofolate + NADH + H+ (R00936, EC 1.5.1.3). Catalysed by dihydrofolate reductase: AOC06_06435. Alternatively: Tetrahydrofolate + NADP+ <=> Dihydrofolate + NADPH + H+ (R00939, EC 1.5.1.3). Catalysed by dihydrofolate reductase: AOC06_06435.

Citrate cycle (TCA cycle, Krebs cycle) (module M00009, complete in this genome):
(1) Acetyl-CoA + Oxaloacetate <=> Citrate. Citrate + CoA <=> Acetyl-CoA + H2O + Oxaloacetate (R00351, EC 2.3.3.1). Catalysed by citrate synthase: gltA (AOC06_04240).
(2) Citrate <=> Isocitrate. Citrate <=> cis-Aconitate + H2O (R01325, EC 4.2.1.3). Catalysed by aconitate hydratase 2 / 2-methylisocitrate dehydratase: AOC06_04570. Then: Isocitrate <=> cis-Aconitate + H2O (R01900, EC 4.2.1.3). Catalysed by aconitate hydratase 2 / 2-methylisocitrate dehydratase: AOC06_04570. Alternatively: Citrate <=> Isocitrate (R01324, EC 4.2.1.3). Catalysed by aconitate hydratase 2 / 2-methylisocitrate dehydratase: AOC06_04570.
(3) Isocitrate <=> 2-Oxoglutarate. Isocitrate + NADP+ <=> Oxalosuccinate + NADPH + H+ (R01899, EC 1.1.1.42). Catalysed by isocitrate dehydrogenase: AOC06_01980. Then: Oxalosuccinate <=> 2-Oxoglutarate + CO2 (R00268, EC 1.1.1.42). Catalysed by isocitrate dehydrogenase: AOC06_01980. Alternatively: Isocitrate + NADP+ <=> 2-Oxoglutarate + CO2 + NADPH + H+ (R00267, EC 1.1.1.42). Catalysed by isocitrate dehydrogenase: AOC06_01980.
(4) 2-Oxoglutarate + Enzyme N6-(lipoyl)lysine => [Dihydrolipoyllysine-residue succinyltransferase] S-succinyldihydrolipoyllysine. 2-Oxoglutarate + Thiamin diphosphate <=> 3-Carboxy-1-hydroxypropyl-ThPP + CO2 (R00621, EC 1.2.4.2). Catalysed by 2-oxoglutarate dehydrogenase E1 component: AOC06_04980. Then: 3-Carboxy-1-hydroxypropyl-ThPP + Enzyme N6-(lipoyl)lysine <=> [Dihydrolipoyllysine-residue succinyltransferase] S-succinyldihydrolipoyllysine + Thiamin diphosphate (R03316, EC 1.2.4.2). Catalysed by 2-oxoglutarate dehydrogenase E1 component: AOC06_04980. Alternatively: 2-Oxoglutarate + Enzyme N6-(lipoyl)lysine <=> [Dihydrolipoyllysine-residue succinyltransferase] S-succinyldihydrolipoyllysine + CO2 (R01700, EC 1.2.4.2). Catalysed by 2-oxoglutarate dehydrogenase E1 component: AOC06_04980.
(5) [Dihydrolipoyllysine-residue succinyltransferase] S-succinyldihydrolipoyllysine => Succinyl-CoA + Enzyme N6-(dihydrolipoyl)lysine. Succinyl-CoA + Enzyme N6-(dihydrolipoyl)lysine <=> CoA + [Dihydrolipoyllysine-residue succinyltransferase] S-succinyldihydrolipoyllysine (R02570, EC 2.3.1.61). Catalysed by 2-oxoglutarate dehydrogenase E2 component (dihydrolipoamide succinyltransferase): odhB (AOC06_04975).
(6) Enzyme N6-(dihydrolipoyl)lysine <=> Enzyme N6-(lipoyl)lysine. Enzyme N6-(dihydrolipoyl)lysine + NAD+ <=> Enzyme N6-(lipoyl)lysine + NADH + H+ (R07618, EC 1.8.1.4). Catalysed by dihydrolipoyl dehydrogenase: lpdA (AOC06_03795), lpdA (AOC06_04970).
(7) Succinyl-CoA <=> Succinate. ATP + Succinate + CoA <=> ADP + Orthophosphate + Succinyl-CoA (R00405, EC 6.2.1.5). Catalysed by succinyl-CoA synthetase alpha subunit: sucD (AOC06_07580); succinyl-CoA synthetase beta subunit: sucC (AOC06_07585).
(8) Succinate <=> Fumarate. Quinone + Succinate <=> Hydroquinone + Fumarate (R02164, EC 1.3.5.1). Catalysed by succinate dehydrogenase flavoprotein subunit: AOC06_04225; succinate dehydrogenase iron-sulfur subunit: AOC06_04230; succinate dehydrogenase cytochrome b subunit: sdhC (AOC06_04215); succinate dehydrogenase membrane anchor subunit: sdhD (AOC06_04220).
(9) Fumarate <=> (S)-Malate. (S)-Malate <=> Fumarate + H2O (R01082, EC 4.2.1.2). Catalysed by fumarate hydratase, class I: AOC06_05820.
(10) (S)-Malate <=> Oxaloacetate. (S)-Malate + NAD+ <=> Oxaloacetate + NADH + H+ (R00342, EC 1.1.1.37). Catalysed by malate dehydrogenase: AOC06_04205.

Valine/isoleucine biosynthesis, pyruvate => valine / 2-oxobutanoate => isoleucine (module M00019, complete in this genome):
(1) Pyruvate <=> (S)-2-Acetolactate. (S)-2-Acetolactate + CO2 <=> 2 Pyruvate (R00226, EC 2.2.1.6). Catalysed by acetolactate synthase I/II/III large subunit: AOC06_05595; acetolactate synthase I/III small subunit: ilvN (AOC06_05590).
(2) (S)-2-Acetolactate <=> 3-Hydroxy-3-methyl-2-oxobutanoic acid (R05071, EC 1.1.1.86). Catalysed by ketol-acid reductoisomerase: ilvC (AOC06_05585).
(3) 3-Hydroxy-3-methyl-2-oxobutanoic acid => (R)-2,3-Dihydroxy-3-methylbutanoate. (R)-2,3-Dihydroxy-3-methylbutanoate + NADP+ <=> 3-Hydroxy-3-methyl-2-oxobutanoic acid + NADPH + H+ (R04440, EC 1.1.1.86). Catalysed by ketol-acid reductoisomerase: ilvC.
* Alternative to steps 2-3: (S)-2-Acetolactate => (R)-2,3-Dihydroxy-3-methylbutanoate. (R)-2,3-Dihydroxy-3-methylbutanoate + NADP+ <=> (S)-2-Acetolactate + NADPH + H+ (R04439, EC 1.1.1.86). Catalysed by ketol-acid reductoisomerase: ilvC.
(4) (R)-2,3-Dihydroxy-3-methylbutanoate <=> 3-Methyl-2-oxobutanoic acid. (R)-2,3-Dihydroxy-3-methylbutanoate <=> 3-Methyl-2-oxobutanoic acid + H2O (R04441, EC 4.2.1.9). Catalysed by dihydroxy-acid dehydratase: ilvD (AOC06_02605).
(5) 3-Methyl-2-oxobutanoic acid <=> L-Valine. L-Valine + 2-Oxoglutarate <=> 3-Methyl-2-oxobutanoic acid + L-Glutamate (R01214, EC 2.6.1.42). Catalysed by branched-chain amino acid aminotransferase: AOC06_07540.
(6) New starting compound: 2-Oxobutanoate <=> (S)-2-Aceto-2-hydroxybutanoate. Pyruvate + 2-Oxobutanoate <=> (S)-2-Aceto-2-hydroxybutanoate + CO2 (R08648, EC 2.2.1.6). Catalysed by acetolactate synthase I/II/III large subunit: AOC06_05595; acetolactate synthase I/III small subunit: ilvN.
(7) (S)-2-Aceto-2-hydroxybutanoate <=> (R)-3-Hydroxy-3-methyl-2-oxopentanoate (R05069, EC 1.1.1.86). Catalysed by ketol-acid reductoisomerase: ilvC.
(8) (R)-3-Hydroxy-3-methyl-2-oxopentanoate => (R)-2,3-Dihydroxy-3-methylpentanoate. (R)-2,3-Dihydroxy-3-methylpentanoate + NADP+ <=> (R)-3-Hydroxy-3-methyl-2-oxopentanoate + NADPH + H+ (R05068, EC 1.1.1.86). Catalysed by ketol-acid reductoisomerase: ilvC.
(9) (R)-2,3-Dihydroxy-3-methylpentanoate <=> (S)-3-Methyl-2-oxopentanoic acid. (R)-2,3-Dihydroxy-3-methylpentanoate <=> (S)-3-Methyl-2-oxopentanoic acid + H2O (R05070, EC 4.2.1.9). Catalysed by dihydroxy-acid dehydratase: ilvD.
(10) (S)-3-Methyl-2-oxopentanoic acid <=> L-Isoleucine. L-Isoleucine + 2-Oxoglutarate <=> (S)-3-Methyl-2-oxopentanoic acid + L-Glutamate (R02199, EC 2.6.1.42). Catalysed by branched-chain amino acid aminotransferase: AOC06_07540.

De novo purine biosynthesis, PRPP + glutamine => IMP (module M00048, complete in this genome):
(1) 5-Phospho-alpha-D-ribose 1-diphosphate + L-Glutamine <=> 5-Phosphoribosylamine. 5-Phosphoribosylamine + Diphosphate + L-Glutamate <=> L-Glutamine + 5-Phospho-alpha-D-ribose 1-diphosphate + H2O (R01072, EC 2.4.2.14). Catalysed by amidophosphoribosyltransferase: purF (AOC06_04315).
(2) 5-Phosphoribosylamine <=> 5'-Phosphoribosylglycinamide. ATP + 5-Phosphoribosylamine + Glycine <=> ADP + Orthophosphate + 5'-Phosphoribosylglycinamide (R04144, EC 6.3.4.13). Catalysed by phosphoribosylamine---glycine ligase: purD (AOC06_02320).
(3) 5'-Phosphoribosylglycinamide <=> 5'-Phosphoribosyl-N-formylglycinamide. 10-Formyltetrahydrofolate + 5'-Phosphoribosylglycinamide <=> Tetrahydrofolate + 5'-Phosphoribosyl-N-formylglycinamide (R04325, EC 2.1.2.2). Catalysed by phosphoribosylglycinamide formyltransferase 1: AOC06_07165.
(4) 5'-Phosphoribosyl-N-formylglycinamide <=> 2-(Formamido)-N1-(5'-phosphoribosyl)acetamidine. ATP + 5'-Phosphoribosyl-N-formylglycinamide + L-Glutamine + H2O <=> ADP + Orthophosphate + 2-(Formamido)-N1-(5'-phosphoribosyl)acetamidine + L-Glutamate (R04463, EC 6.3.5.3). Catalysed by phosphoribosylformylglycinamidine synthase: purL (AOC06_04580).
(5) 2-(Formamido)-N1-(5'-phosphoribosyl)acetamidine <=> Aminoimidazole ribotide. ATP + 2-(Formamido)-N1-(5'-phosphoribosyl)acetamidine <=> ADP + Orthophosphate + Aminoimidazole ribotide (R04208, EC 6.3.3.1). Catalysed by phosphoribosylformylglycinamidine cyclo-ligase: purM (AOC06_07265).
(6) Aminoimidazole ribotide <=> 5-Carboxyamino-1-(5-phospho-D-ribosyl)imidazole. ATP + Aminoimidazole ribotide + HCO3- <=> ADP + Orthophosphate + 5-Carboxyamino-1-(5-phospho-D-ribosyl)imidazole (R07404, EC 6.3.4.18). Catalysed by 5-(carboxyamino)imidazole ribonucleotide synthase: AOC06_07510.
(7) 5-Carboxyamino-1-(5-phospho-D-ribosyl)imidazole <=> 1-(5-Phospho-D-ribosyl)-5-amino-4-imidazolecarboxylate (R07405, EC 5.4.99.18). Catalysed by 5-(carboxyamino)imidazole ribonucleotide mutase: purE (AOC06_07515).
(8) 1-(5-Phospho-D-ribosyl)-5-amino-4-imidazolecarboxylate <=> 1-(5'-Phosphoribosyl)-5-amino-4-(N-succinocarboxamide)-imidazole. ATP + 1-(5-Phospho-D-ribosyl)-5-amino-4-imidazolecarboxylate + L-Aspartate <=> ADP + Orthophosphate + 1-(5'-Phosphoribosyl)-5-amino-4-(N-succinocarboxamide)-imidazole (R04591, EC 6.3.2.6). Catalysed by phosphoribosylaminoimidazole-succinocarboxamide synthase: AOC06_07520.
(9) 1-(5'-Phosphoribosyl)-5-amino-4-(N-succinocarboxamide)-imidazole <=> 1-(5'-Phosphoribosyl)-5-amino-4-imidazolecarboxamide. 1-(5'-Phosphoribosyl)-5-amino-4-(N-succinocarboxamide)-imidazole <=> Fumarate + 1-(5'-Phosphoribosyl)-5-amino-4-imidazolecarboxamide (R04559, EC 4.3.2.2). Catalysed by adenylosuccinate lyase: purB (AOC06_07435).
(10) 1-(5'-Phosphoribosyl)-5-amino-4-imidazolecarboxamide <=> 1-(5'-Phosphoribosyl)-5-formamido-4-imidazolecarboxamide. 10-Formyltetrahydrofolate + 1-(5'-Phosphoribosyl)-5-amino-4-imidazolecarboxamide <=> Tetrahydrofolate + 1-(5'-Phosphoribosyl)-5-formamido-4-imidazolecarboxamide (R04560, EC 2.1.2.3). Catalysed by phosphoribosylaminoimidazolecarboxamide formyltransferase / IMP cyclohydrolase: purH (AOC06_07755).
(11) 1-(5'-Phosphoribosyl)-5-formamido-4-imidazolecarboxamide <=> IMP. IMP + H2O <=> 1-(5'-Phosphoribosyl)-5-formamido-4-imidazolecarboxamide (R01127, EC 3.5.4.10). Catalysed by phosphoribosylaminoimidazolecarboxamide formyltransferase / IMP cyclohydrolase: purH.

Lysine biosynthesis, succinyl-DAP pathway, aspartate => lysine (module M00016, complete in this genome):
(1) L-Aspartate <=> 4-Phospho-L-aspartate. ATP + L-Aspartate <=> ADP + 4-Phospho-L-aspartate (R00480, EC 2.7.2.4). Catalysed by aspartate kinase: AOC06_04870.
(2) 4-Phospho-L-aspartate <=> L-Aspartate 4-semialdehyde. L-Aspartate 4-semialdehyde + Orthophosphate + NADP+ <=> 4-Phospho-L-aspartate + NADPH + H+ (R02291, EC 1.2.1.11). Catalysed by aspartate-semialdehyde dehydrogenase: asd (AOC06_04265).
(3) L-Aspartate 4-semialdehyde <=> (2S,4S)-4-Hydroxy-2,3,4,5-tetrahydrodipicolinate. L-Aspartate 4-semialdehyde + Pyruvate <=> (2S,4S)-4-Hydroxy-2,3,4,5-tetrahydrodipicolinate + H2O (R10147, EC 4.3.3.7). Catalysed by 4-hydroxy-tetrahydrodipicolinate synthase: AOC06_04945.
(4) (2S,4S)-4-Hydroxy-2,3,4,5-tetrahydrodipicolinate <=> 2,3,4,5-Tetrahydrodipicolinate. 2,3,4,5-Tetrahydrodipicolinate + NAD+ + H2O <=> (2S,4S)-4-Hydroxy-2,3,4,5-tetrahydrodipicolinate + NADH + H+ (R04198, EC 1.17.1.8). Catalysed by 4-hydroxy-tetrahydrodipicolinate reductase: dapB (AOC06_01205). Alternatively: 2,3,4,5-Tetrahydrodipicolinate + NADP+ + H2O <=> (2S,4S)-4-Hydroxy-2,3,4,5-tetrahydrodipicolinate + NADPH + H+ (R04199, EC 1.17.1.8). Catalysed by 4-hydroxy-tetrahydrodipicolinate reductase: dapB.
(5) 2,3,4,5-Tetrahydrodipicolinate <=> N-Succinyl-2-L-amino-6-oxoheptanedioate. Succinyl-CoA + 2,3,4,5-Tetrahydrodipicolinate + H2O <=> CoA + N-Succinyl-2-L-amino-6-oxoheptanedioate (R04365, EC 2.3.1.117). Catalysed by 2,3,4,5-tetrahydropyridine-2,6-dicarboxylate N-succinyltransferase: dapD (AOC06_02955).
(6) N-Succinyl-2-L-amino-6-oxoheptanedioate <=> N-Succinyl-LL-2,6-diaminoheptanedioate. N-Succinyl-LL-2,6-diaminoheptanedioate + 2-Oxoglutarate <=> N-Succinyl-2-L-amino-6-oxoheptanedioate + L-Glutamate (R04475, EC 2.6.1.17). Catalysed by acetylornithine/N-succinyldiaminopimelate aminotransferase: AOC06_07125.
(7) N-Succinyl-LL-2,6-diaminoheptanedioate <=> LL-2,6-Diaminoheptanedioate. N-Succinyl-LL-2,6-diaminoheptanedioate + H2O <=> Succinate + LL-2,6-Diaminoheptanedioate (R02734, EC 3.5.1.18). Catalysed by succinyl-diaminopimelate desuccinylase: dapE (AOC06_02950).
(8) LL-2,6-Diaminoheptanedioate <=> meso-2,6-Diaminoheptanedioate (R02735, EC 5.1.1.7). Catalysed by diaminopimelate epimerase: dapF (AOC06_08390).
(9) meso-2,6-Diaminoheptanedioate <=> L-Lysine. meso-2,6-Diaminoheptanedioate <=> L-Lysine + CO2 (R00451, EC 4.1.1.20). Catalysed by diaminopimelate decarboxylase: lysA (AOC06_00465).

Histidine biosynthesis, PRPP => histidine (module M00026, complete in this genome):
(1) 5-Phospho-alpha-D-ribose 1-diphosphate <=> 1-(5-Phospho-D-ribosyl)-ATP. 1-(5-Phospho-D-ribosyl)-ATP + Diphosphate <=> ATP + 5-Phospho-alpha-D-ribose 1-diphosphate (R01071, EC 2.4.2.17). Catalysed by ATP phosphoribosyltransferase: AOC06_00565; ATP phosphoribosyltransferase regulatory subunit: AOC06_03610.
(2) 1-(5-Phospho-D-ribosyl)-ATP <=> Phosphoribosyl-AMP. 1-(5-Phospho-D-ribosyl)-ATP + H2O <=> Phosphoribosyl-AMP + Diphosphate (R04035, EC 3.6.1.31). Catalysed by phosphoribosyl-ATP pyrophosphohydrolase: AOC06_00605.
(3) Phosphoribosyl-AMP <=> 5-(5-Phospho-D-ribosylaminoformimino)-1-(5-phosphoribosyl)-imidazole-4-carboxamide. Phosphoribosyl-AMP + H2O <=> 5-(5-Phospho-D-ribosylaminoformimino)-1-(5-phosphoribosyl)-imidazole-4-carboxamide (R04037, EC 3.5.4.19). Catalysed by phosphoribosyl-AMP cyclohydrolase: hisI (AOC06_00600).
(4) 5-(5-Phospho-D-ribosylaminoformimino)-1-(5-phosphoribosyl)-imidazole-4-carboxamide <=> N-(5'-Phospho-D-1'-ribulosylformimino)-5-amino-1-(5''-phospho-D-ribosyl)-4-imidazolecarboxamide (R04640, EC 5.3.1.16). Catalysed by phosphoribosylformimino-5-aminoimidazole carboxamide ribotide isomerase: hisA (AOC06_00590).
(5) N-(5'-Phospho-D-1'-ribulosylformimino)-5-amino-1-(5''-phospho-D-ribosyl)-4-imidazolecarboxamide <=> D-erythro-1-(Imidazol-4-yl)glycerol 3-phosphate. N-(5'-Phospho-D-1'-ribulosylformimino)-5-amino-1-(5''-phospho-D-ribosyl)-4-imidazolecarboxamide + L-Glutamine <=> D-erythro-1-(Imidazol-4-yl)glycerol 3-phosphate + 1-(5'-Phosphoribosyl)-5-amino-4-imidazolecarboxamide + L-Glutamate (R04558, EC 4.3.2.10). Catalysed by imidazole glycerol-phosphate synthase subunit HisF: hisF (AOC06_00595); imidazole glycerol-phosphate synthase subunit HisH: hisH (AOC06_00585).
(6) D-erythro-1-(Imidazol-4-yl)glycerol 3-phosphate <=> 3-(Imidazol-4-yl)-2-oxopropyl phosphate. D-erythro-1-(Imidazol-4-yl)glycerol 3-phosphate <=> 3-(Imidazol-4-yl)-2-oxopropyl phosphate + H2O (R03457, EC 4.2.1.19). Catalysed by imidazoleglycerol-phosphate dehydratase: hisB (AOC06_00580).
(7) 3-(Imidazol-4-yl)-2-oxopropyl phosphate <=> L-Histidinol phosphate. L-Histidinol phosphate + 2-Oxoglutarate <=> 3-(Imidazol-4-yl)-2-oxopropyl phosphate + L-Glutamate (R03243, EC 2.6.1.9). Catalysed by histidinol-phosphate aminotransferase: AOC06_00575, AOC06_06580.
(8) L-Histidinol phosphate <=> L-Histidinol. Reaction R03013. No gene is listed for this step.
(9) L-Histidinol <=> L-Histidinal. L-Histidinol + NAD+ <=> L-Histidinal + NADH + H+ (R03012, EC 1.1.1.23). Catalysed by histidinol dehydrogenase: hisD (AOC06_00570).
(10) L-Histidinal <=> L-Histidine. L-Histidinal + H2O + NAD+ <=> L-Histidine + NADH + H+ (R01163, EC 1.1.1.23). Catalysed by histidinol dehydrogenase: hisD.

Gluconeogenesis, oxaloacetate => fructose-6P (module M00003, complete in this genome):
(1) Oxaloacetate <=> Phosphoenolpyruvate. GTP + Oxaloacetate <=> GDP + Phosphoenolpyruvate + CO2 (R00431, EC 4.1.1.32). Catalysed by phosphoenolpyruvate carboxykinase (GTP): AOC06_08760. Alternatively: ITP + Oxaloacetate <=> IDP + Phosphoenolpyruvate + CO2 (R00726, EC 4.1.1.32). Catalysed by phosphoenolpyruvate carboxykinase (GTP): AOC06_08760.
(2) Phosphoenolpyruvate <=> 2-Phospho-D-glycerate. 2-Phospho-D-glycerate <=> Phosphoenolpyruvate + H2O (R00658, EC 4.2.1.11). Catalysed by enolase 1/2/3: eno (AOC06_04545).
(3) 2-Phospho-D-glycerate <=> 3-Phospho-D-glycerate (R01518, EC 5.4.2.11). Catalysed by 2,3-bisphosphoglycerate-dependent phosphoglycerate mutase: gpmA (AOC06_08120).
(4) 3-Phospho-D-glycerate <=> 3-Phospho-D-glyceroyl phosphate. ATP + 3-Phospho-D-glycerate <=> ADP + 3-Phospho-D-glyceroyl phosphate (R01512, EC 2.7.2.3). Catalysed by phosphoglycerate kinase: AOC06_07535.
(5) 3-Phospho-D-glyceroyl phosphate <=> D-Glyceraldehyde 3-phosphate. D-Glyceraldehyde 3-phosphate + Orthophosphate + NAD+ <=> 3-Phospho-D-glyceroyl phosphate + NADH + H+ (R01061, EC 1.2.1.12). Catalysed by glyceraldehyde 3-phosphate dehydrogenase (phosphorylating): gap (AOC06_01190).
(6) D-Glyceraldehyde 3-phosphate <=> Glycerone phosphate (R01015, EC 5.3.1.1). Catalysed by triosephosphate isomerase (TIM): AOC06_05545.
(7) Glycerone phosphate + D-Glyceraldehyde 3-phosphate <=> D-Fructose 1,6-bisphosphate. D-Fructose 1,6-bisphosphate <=> Glycerone phosphate + D-Glyceraldehyde 3-phosphate (R01068, EC 4.1.2.13). Catalysed by fructose-bisphosphate aldolase, class II: AOC06_07525.
(8) D-Fructose 1,6-bisphosphate <=> D-Fructose 6-phosphate. D-Fructose 1,6-bisphosphate + H2O <=> D-Fructose 6-phosphate + Orthophosphate (R00762, EC 3.1.3.11). Catalysed by fructose-1,6-bisphosphatase I: AOC06_02550.

Deoxyribonucleotide biosynthesis, ADP/GDP/CDP/UDP => dATP/dGTP/dCTP/dUTP (module M00053, complete in this genome):
(1) ADP <=> dADP. dADP + Thioredoxin disulfide + H2O <=> Thioredoxin + ADP (R02017, EC 1.17.4.1). Catalysed by ribonucleoside-diphosphate reductase alpha chain: AOC06_01070; ribonucleoside-diphosphate reductase beta chain: AOC06_01075.
(2) dADP <=> dATP. ATP + dADP <=> ADP + dATP (R01137, EC 2.7.4.6). Catalysed by nucleoside-diphosphate kinase: ndk (AOC06_03560).
(3) New starting compound: GDP <=> dGDP. dGDP + Thioredoxin disulfide + H2O <=> GDP + Thioredoxin (R02019, EC 1.17.4.1). Catalysed by ribonucleoside-diphosphate reductase alpha chain: AOC06_01070; ribonucleoside-diphosphate reductase beta chain: AOC06_01075.
(4) dGDP <=> dGTP. ATP + dGDP <=> ADP + dGTP (R01857, EC 2.7.4.6). Catalysed by nucleoside-diphosphate kinase: ndk.
(5) New starting compound: CDP <=> dCDP. dCDP + Thioredoxin disulfide + H2O <=> Thioredoxin + CDP (R02024, EC 1.17.4.1). Catalysed by ribonucleoside-diphosphate reductase alpha chain: AOC06_01070; ribonucleoside-diphosphate reductase beta chain: AOC06_01075.
(6) dCDP <=> dCTP. ATP + dCDP <=> ADP + dCTP (R02326, EC 2.7.4.6). Catalysed by nucleoside-diphosphate kinase: ndk.
(7) New starting compound: UDP <=> dUDP. dUDP + Thioredoxin disulfide + H2O <=> Thioredoxin + UDP (R02018, EC 1.17.4.1). Catalysed by ribonucleoside-diphosphate reductase alpha chain: AOC06_01070; ribonucleoside-diphosphate reductase beta chain: AOC06_01075.
(8) dUDP <=> dUTP. ATP + dUDP <=> ADP + dUTP (R02331, EC 2.7.4.6). Catalysed by nucleoside-diphosphate kinase: ndk.

PreQ1 biosynthesis, GTP => 7-Aminomethyl-7-deazaguanine (module M00988, complete in this genome):
(1) GTP <=> Formamidopyrimidine nucleoside triphosphate. Reaction R00428 (AOC06_01545, AOC06_07015), as in step 1 of module M00126.
(2) Formamidopyrimidine nucleoside triphosphate <=> 2,5-Diaminopyrimidine nucleoside triphosphate. Reaction R05046 (AOC06_01545, AOC06_07015), as in step 2 of module M00126.
(3) 2,5-Diaminopyrimidine nucleoside triphosphate <=> 2,5-Diamino-6-(5'-triphosphoryl-3',4'-trihydroxy-2'-oxopentyl)-amino-4-oxopyrimidine. Reaction R05048 (AOC06_01545, AOC06_07015), as in step 3 of module M00126.
(4) 2,5-Diamino-6-(5'-triphosphoryl-3',4'-trihydroxy-2'-oxopentyl)-amino-4-oxopyrimidine <=> 7,8-Dihydroneopterin 3'-triphosphate. Reaction R04639 (AOC06_01545, AOC06_07015), as in step 4 of module M00126.
(5) 7,8-Dihydroneopterin 3'-triphosphate <=> 6-Carboxy-5,6,7,8-tetrahydropterin. 7,8-Dihydroneopterin 3'-triphosphate + H2O <=> 6-Carboxy-5,6,7,8-tetrahydropterin + Acetaldehyde + Triphosphate (R09959, EC 4.1.2.50). Catalysed by 6-pyruvoyltetrahydropterin/6-carboxytetrahydropterin synthase: queD (AOC06_03135).
(6) 6-Carboxy-5,6,7,8-tetrahydropterin <=> 7-Carboxy-7-carbaguanine. 6-Carboxy-5,6,7,8-tetrahydropterin <=> 7-Carboxy-7-carbaguanine + Ammonia (R10002, EC 4.3.99.3). Catalysed by 7-carboxy-7-deazaguanine synthase: queE (AOC06_03130).
(7) 7-Carboxy-7-carbaguanine <=> 7-Cyano-7-carbaguanine. 2 ATP + Ammonia + 7-Carboxy-7-carbaguanine <=> 2 AMP + 2 Diphosphate + 7-Cyano-7-carbaguanine (R09978, EC 6.3.4.20). Catalysed by 7-cyano-7-deazaguanine synthase: queC (AOC06_01420).
